One subsystem of bin5.mdl (vicru93/Community-scale-metabolic-modelling-in-AD), a genome-scale metabolic model of an organism or community that the file does not name: 9 reactions and 16 genes.
The model file names no subsystems; reactions are grouped by the subsystem or pathway that their identifiers have in BiGG, VMH, KEGG or MetaCyc, so a group may be only a fragment of its pathway.

reaction | equation | compartment | EC | gene rule | PMID
ATP:D-ribose 5-phosphotransferase | ATP + D-Ribose => ADP + H+ + ribose-5-phosphate | cytosol | 2.7.1.15 | bin5.fa_assembly.RAST.CDS.268 and bin5.fa_assembly.RAST.CDS.240 and bin5.fa_assembly.RAST.CDS.240_mRNA and bin5.fa_assembly.RAST.CDS.268_mRNA | -
D-ribose-5-phosphate aldose-ketose-isomerase | ribose-5-phosphate <=> D-Ribulose5-phosphate | cytosol | 5.3.1.6 | bin5.fa_assembly.RAST.CDS.596_mRNA and bin5.fa_assembly.RAST.CDS.596 | -
D-Ribulose-5-phosphate 3-epimerase | D-Ribulose5-phosphate <=> D-Xylulose5-phosphate | cytosol | 5.1.3.1 | bin5.fa_assembly.RAST.CDS.1018 and bin5.fa_assembly.RAST.CDS.1018_mRNA | -
Sedoheptulose-7-phosphate:D-glyceraldehyde-3-phosphate glycolaldehyde transferase | Glyceraldehyde3-phosphate + Sedoheptulose7-phosphate <=> ribose-5-phosphate + D-Xylulose5-phosphate | cytosol | 2.2.1.1 | bin5.fa_assembly.RAST.CDS.937_mRNA and bin5.fa_assembly.RAST.CDS.937 | -
ATP:D-ribose-5-phosphate diphosphotransferase | ATP + ribose-5-phosphate <=> AMP + H+ + PRPP | cytosol | 2.7.6.1 | bin5.fa_assembly.RAST.CDS.798_mRNA and bin5.fa_assembly.RAST.CDS.798 | -
D-Ribose 1,5-phosphomutase | Ribose 1-phosphate <=> ribose-5-phosphate | cytosol | 5.4.2.7, 5.4.2.2 | bin5.fa_assembly.RAST.CDS.915 and bin5.fa_assembly.RAST.CDS.915_mRNA | -
2-Deoxy-D-ribose 1-phosphate 1,5-phosphomutase | deoxyribose-1-phosphate <=> deoxyribose-5-phosphate | cytosol | 5.4.2.7 | bin5.fa_assembly.RAST.CDS.915 and bin5.fa_assembly.RAST.CDS.915_mRNA | -
2-deoxy-D-ribose-5-phosphate acetaldehyde-lyase (D-glyceraldehyde-3-phosphate-forming) | deoxyribose-5-phosphate <=> Acetaldehyde + Glyceraldehyde3-phosphate | cytosol | 4.1.2.4 | bin5.fa_assembly.RAST.CDS.882 and bin5.fa_assembly.RAST.CDS.882_mRNA | -
Deoxyribokinase | ADP + H+ + deoxyribose-5-phosphate <=> ATP + Thyminose | cytosol | 2.7.1.15 | bin5.fa_assembly.RAST.CDS.268 and bin5.fa_assembly.RAST.CDS.240 and bin5.fa_assembly.RAST.CDS.240_mRNA and bin5.fa_assembly.RAST.CDS.268_mRNA | -

Genes: bin5.fa_assembly.RAST.CDS.596_mRNA, bin5.fa_assembly.RAST.CDS.596, bin5.fa_assembly.RAST.CDS.268, bin5.fa_assembly.RAST.CDS.240, bin5.fa_assembly.RAST.CDS.240_mRNA, bin5.fa_assembly.RAST.CDS.268_mRNA, bin5.fa_assembly.RAST.CDS.1018, bin5.fa_assembly.RAST.CDS.1018_mRNA, bin5.fa_assembly.RAST.CDS.915, bin5.fa_assembly.RAST.CDS.915_mRNA, bin5.fa_assembly.RAST.CDS.882, bin5.fa_assembly.RAST.CDS.882_mRNA, bin5.fa_assembly.RAST.CDS.798_mRNA, bin5.fa_assembly.RAST.CDS.798, bin5.fa_assembly.RAST.CDS.937_mRNA, bin5.fa_assembly.RAST.CDS.937

Subsystem: Pentose phosphate pathway